Cardiolipin Biosynthesis CL(20:2(11Z,14Z)/18:1(9Z)/18:4(6Z,9Z,12Z,15Z)/14:0) (SMP0240579)

Organism: Homo sapiens
Category: Metabolite Pathway / Metabolic

Summary:
Cardiolipin (CL) is an important component of the inner mitochondrial membrane where it constitutes about 20% of the total lipid composition. It is essential for the optimal function of numerous enzymes that are involved in mitochondrial energy metabolism (Wikipedia). Cardiolipin biosynthesis occurs mainly in the mitochondria, but there also exists an alternative synthesis route for CDP-diacylglycerol that takes place in the endoplasmic reticulum. This second route may supplement this pathway. All membrane-localized enzymes are coloured dark green in the image. First, dihydroxyacetone phosphate (or glycerone phosphate) from glycolysis is used by the cytosolic enzyme glycerol-3-phosphate dehydrogenase [NAD(+)] to synthesize sn-glycerol 3-phosphate. Second, the mitochondrial outer membrane enzyme glycerol-3-phosphate acyltransferase esterifies an acyl-group to the sn-1 position of sn-glycerol 3-phosphate to form 1-acyl-sn-glycerol 3-phosphate (lysophosphatidic acid or LPA). Third, the enzyme 1-acyl-sn-glycerol-3-phosphate acyltransferase converts LPA into phosphatidic acid (PA or 1,2-diacyl-sn-glycerol 3-phosphate) by esterifying an acyl-group to the sn-2 position of the glycerol backbone. PA is then transferred to the inner mitochondrial membrane to continue cardiolipin synthesis. Fourth, magnesium-dependent phosphatidate cytidylyltransferase catalyzes the conversion of PA into CDP-diacylglycerol. Fifth, CDP-diacylglycerol--glycerol-3-phosphate 3-phosphatidyltransferase synthesizes phosphatidylglycerophosphate (PGP). Sixth, phosphatidylglycerophosphatase and protein-tyrosine phosphatase dephosphorylates PGP to form phosphatidylglycerol (PG). Last, cardiolipin synthase catalyzes the synthesis of cardiolipin by transferring a phosphatidyl group from a second CDP-diacylglycerol to PG. It requires a divalent metal cation cofactor.

Reactions among these elements:
1. Dihydroxyacetone phosphate + NADH => Glycerol 3-phosphate + NAD; catalysed by Glycerol-3-phosphate dehydrogenase [NAD(+)], cytoplasmic (GPD1)
2. Eicosadienoyl-CoA + Glycerol 3-phosphate => Coenzyme A + LysoPA(20:2(11Z,14Z)/0:0); catalysed by Glycerol-3-phosphate acyltransferase (GPAM)

Proteins:
Glycerol-3-phosphate dehydrogenase [NAD(+)], cytoplasmic (GPD1, P21695); 1-Acyl-sn-glycerol-3-phosphate acyltransferase epsilon (AGPAT5, Q9NUQ2); Phosphatidate cytidylyltransferase 2 (CDS2, O95674); CDP-diacylglycerol--glycerol-3-phosphate 3-phosphatidyltransferase, mitochondrial (PGS1, Q32NB8); Phosphatidylglycerophosphatase and protein-tyrosine phosphatase 1 (PTPMT1, Q8WUK0); Cardiolipin synthase (CRLS1, Q9UJA2); Glycerol-3-phosphate acyltransferase

Genes in the diagram:
GPAM

Metabolites:
Coenzyme A; Cytidine monophosphate; Cytidine triphosphate; Dihydroxyacetone phosphate; Eicosadienoyl-CoA; Glycerol 3-phosphate; Hydrogen Ion; LysoPA(20:2(11Z,14Z)/0:0); NAD; NADH; Oleoyl-CoA; PA(20:2(11Z,14Z)/18:1(9Z)); PG(16:0/16:0); Phosphate; Pyrophosphate; Water

References:
PMID 16678169, PMID 21173190, PMID 22409430, PMID 18238778, PMID 24549054, PMID 7772607, PMID 14702039, PMID 17974005